# Secondary bile acid biosynthesis - Helicobacter pylori Puno120
KEGG pathway hep00121
Organism: Helicobacter pylori Puno120 (Prokaryotes > Bacteria > Campylobacterota > Helicobacter)
Projected from a reference pathway through KEGG orthologs, so not all of it need apply to this organism.
Class: Metabolism > Lipid metabolism

The secondary bile acids are derived from the primary bile acids by the enzymatic action of intestinal bacteria through the process of deconjugation and dehydroxylation. The secondary bile acids in humans include deoxycholic acid and lithocholic acid, formed from the 7alpha-dehydroxylation of cholic acid and chenodeoxycholic acid, respectively.

## Genes
- HPPN120_02200: 7-alpha-hydroxysteroid dehydrogenase [K00076; EC 1.1.1.159]
